Glycerolipid metabolism in butyrate-producing bacterium SSC/2
Subsystem of Path2Models BMID000000142178, a genome-scale metabolic model of butyrate-producing bacterium SSC/2. It holds 8 reactions and 12 genes.
The model assigns no subsystems; reactions are grouped by the KEGG pathway of their KEGG reaction, so a group may be only a fragment of its pathway. Arrows are two-way because the pipeline did not curate directions.

- H(+) + 3-phospho-D-glycerate + ADP <-> D-glycerate + ATP in the intracellular. ATP:(R)-glycerate 3-phosphotransferase (EC 2.7.1.31), encoded by CL2_21850.
- a 1,2-diacylglycerol-3-phosphate + CoA <-> 1-acyl-sn-glycerol 3-phosphate + acyl-CoA in the intracellular. acyl-CoA:1-acyl-sn-glycerol-3-phosphate 2-O-acyltransferase (EC 2.3.1.51), encoded by CL2_23460.
- CoA + 1-acyl-sn-glycerol 3-phosphate <-> acyl-CoA + sn-glycerol 3-phosphate(2-) in the intracellular. acyl-CoA:sn-glycerol-3-phosphate 1-O-acyltransferase (EC 2.3.1.15), encoded by CL2_07910 or CL2_30430.
- H(+) + sn-glycerol 3-phosphate(2-) + ADP <-> ATP + alditol in the intracellular. ATP:glycerol 3-phosphotransferase (EC 2.7.1.30), encoded by CL2_01470.
- H(+) + NADH(2-) + glycerone <-> NAD(+) + alditol in the intracellular. glycerol:NAD+ 2-oxidoreductase (EC 1.1.1.1, 1.1.1.14, 1.1.1.287, 1.1.1.6, 1.1.99.22), encoded by CL2_10050 or CL2_24860.
- H(+) + glycerone + NADPH <-> NADP(+) + alditol in the intracellular. glycerol:NADP+ 2-oxidoreductase (glycerone-forming) (EC 1.1.1.-, 1.1.1.156), encoded by CL2_10050 or CL2_24860.
- H2O + sn-glycerol 3-phosphate(2-) <-> alditol + phosphate in the intracellular. sn-glycerol-3-phosphate phosphohydrolase (EC 3.1.3.21), encoded by CL2_01470.
- H(+) + ADP + glycerone phosphate <-> ATP + glycerone in the intracellular. ATP:glycerone phosphotransferase (EC 2.7.1.29), encoded by CL2_01570 or CL2_02570 or CL2_02580 or CL2_22000 or CL2_22010.